Organism: Saccharomyces cerevisiae
Category: Metabolite Pathway / Metabolic

Description:
The biosynthesis of cardiolipin (CL) begins in the endoplasmic reticulum. Glycerone phosphate interacts with an NADPH resulting in the release of NADP and glycerol 3-phosphate. Glycerol 3-phosphate reacts with glycerol-3-phosphate O-acyltransferase resulting in the release of 1-acyl-sn-glycerol 3-phosphate (lysophosphatidic acid or LysoPA). The resulting compound reacts with an acyl-CoA via lysophosphatidate acyltransferase, resulting in the release of a phosphatidic acid (PA or 1,2-diacyl-sn-glycerol 3-phosphate). Phosphatidic acid is transported to the mitochondrial outer membrane. Once in, it gets transported into the mitochondrial inner membrane. The phosphatidic acid reacts with cytidine triphosphate through a phosphatidate cytidyltransferase resulting in the release of a CDP-diacylglycerol (CDP-DG). The resulting compound reacts with a glycerol 3-phosphate through a CDP-diacylglycerol-glycerol-3-phosphate 3-phosphatidyltransferase resulting in the release of cytidine monophosphate and phosphatidylglycerophosphate (PGP). PGP reacts with phosphatidylglycerophosphatase GEP4 resulting in the release of phosphatidylglycerol (PG). PG reacts with a CDP-DG through a cardiolipin synthase resulting in the release of CL and cytidine monophosphate. Cardiolipin remodelling begins with the removal of an acyl chain to form 1-monolysocardiolipin (1-MLCL) via the lipase Cld1p. This is followed by the enzyme Taz1p transferring an acyl chain from a phospholipid (e.g. phosphatidylcholine) to reform cardiolipin.

Steps:
1. Hydrogen Ion + Glycerone phosphate + NADPH => NADP + Glycerol 3-phosphate
2. (2E)-Hexadecenoyl-CoA + Glycerol 3-phosphate => Coenzyme A + 1-palmitoylglycerol 3-phosphate; enzyme: Glycerol-3-phosphate O-acyltransferase (GPT2, SCT1)
3. Palmityl-CoA + 1-palmitoylglycerol 3-phosphate => Coenzyme A + PA(12:0/14:1(11Z)); enzyme: oleoyl-CoA: lysophosphatidate acyltransferase (LOA1, ALE1, TGL4, SLC1, TGL5)
4. Transport: PA(12:0/14:1(11Z)) [Endoplasmic Reticulum] => PA(12:0/14:1(11Z)) [Mitochondrial Outer Membrane]; transporter: ERMES COMPLEX (MMM1, MDM12, MDM10, MDM34)
5. Transport: PA(12:0/14:1(11Z)) [Mitochondrial Outer Membrane] => PA(12:0/14:1(11Z)) [Inner Membrane]; transporter: Ups1/Mdm35p heterodimer (UPS1, MDM35)
6. PA(12:0/14:1(11Z)) + Cytidine triphosphate + Hydrogen Ion => CDP-DG(12:0/14:1(11Z)) + Pyrophosphate; enzyme: Phosphatidate cytidylyltransferase (CDS1, TAM41); EC 2.7.7.41
7. CDP-DG(12:0/14:1(11Z)) + Glycerol 3-phosphate => Cytidine monophosphate + PGP(16:0/16:0) + Hydrogen Ion; enzyme: CDP-diacylglycerol--glycerol-3-phosphate 3-phosphatidyltransferase (PGS1); EC 2.7.8.5
8. Water + PGP(16:0/16:0) => PG(16:0/16:0) + Phosphate; enzyme: Phosphatidylglycerophosphatase GEP4, mitochondrial (GEP4); EC 3.1.3.27
9. PG(16:0/16:0) + CDP-DG(15:0/29:0) => Cytidine monophosphate + Hydrogen Ion + CL(12:0/14:1(11Z)/15:0/29:0); enzyme: Cardiolipin synthase (CMP-forming) (CRD1); EC 2.7.8.41
10. CL(12:0/14:1(11Z)/15:0/29:0) => CL(12:0/14:1(11Z)/15:0/29:0) (the change is not specified)
11. CL(12:0/14:1(11Z)/15:0/29:0) => 1-MLCL(0:0/16:0/16:0/16:0); enzyme: lipase Cldp1 (CENPK1137D_3078)
12. 1-MLCL(0:0/16:0/16:0/16:0) => 2-MLCL(16:0/16:0/16:0/0:0)
13. 2-MLCL(16:0/16:0/16:0/0:0) => 2-MLCL(16:0/16:0/16:0/0:0) (the change is not specified)
14. 2-MLCL(16:0/16:0/16:0/0:0) => CL(12:0/14:1(11Z)/15:0/29:0); enzyme: transacylase Taz1p (CENPK1137D_1833)

Proteins:
Glycerol-3-phosphate O-acyltransferase 2 (GPT2, P36148); Glycerol-3-phosphate O-acyltransferase 1 (SCT1, P32784); acyl-CoA:lyso-phospholipid acyltransferase (ALE1, Q08548); Probable 1-acyl-sn-glycerol-3-phosphate acyltransferase (SLC1, P33333); Lipase 4 (TGL4, P36165); Lysophosphatidic acid:oleoyl-CoA acyltransferase 1 (LOA1, Q06508); Lipase 5 (TGL5, Q12043); CDP-diacylglycerol--glycerol-3-phosphate 3-phosphatidyltransferase (PGS1, P25578); Phosphatidate cytidylyltransferase, mitochondrial (TAM41, P53230); Phosphatidylglycerophosphatase GEP4, mitochondrial (GEP4, P38812); Protein UPS1, mitochondrial (UPS1, Q05776); Mitochondrial distribution and morphology protein 34 (MDM34, P53083); Phosphatidate cytidylyltransferase (CDS1, P38221); Mitochondrial distribution and morphology protein 35 (MDM35, O60200); Maintenance of mitochondrial morphology protein 1 (MMM1, P41800); Mitochondrial distribution and morphology protein 10 (MDM10, P18409); Mitochondrial distribution and morphology protein 12 (MDM12, Q92328); Cardiolipin synthase (CMP-forming) (CRD1, Q07560); lipase Cldp1 (CENPK1137D_3078, N1P9W4); transacylase Taz1p (CENPK1137D_1833, N1NWI7)

Metabolites:
(2E)-Hexadecenoyl-CoA; 1-MLCL(0:0/16:0/16:0/16:0); 1-palmitoylglycerol 3-phosphate; 2-MLCL(16:0/16:0/16:0/0:0); CDP-DG(12:0/14:1(11Z)); CDP-DG(15:0/29:0); CL(12:0/14:1(11Z)/15:0/29:0); Coenzyme A; Cytidine monophosphate; Cytidine triphosphate; Glycerol 3-phosphate; Glycerone phosphate; Hydrogen Ion; NADP; NADPH; PA(12:0/14:1(11Z)); PG(16:0/16:0); PGP(16:0/16:0); Palmityl-CoA; Phosphate; Pyrophosphate; Water

References:
PMID 8196651, PMID 7961476, PMID 15210723, PMID 7476212, PMID 8789261, PMID 9169874, PMID 11544256, PMID 8196765, PMID 24374639, PMID 7608137, PMID 1332308, PMID 8972579, PMID 8203164

Pathway: Cardiolipin Biosynthesis CL(12:0/14:1(11Z)/15:0/29:0) (SMP0005600, PW006398)